Cardiolipin Biosynthesis CL(i-14:0/21:0/i-22:0/a-25:0) (SMP0253168, PW254936)

Organism: Homo sapiens
Category: Metabolite Pathway / Metabolic

Description:
Cardiolipin (CL) is an important component of the inner mitochondrial membrane where it constitutes about 20% of the total lipid composition. It is essential for the optimal function of numerous enzymes that are involved in mitochondrial energy metabolism (Wikipedia). Cardiolipin biosynthesis occurs mainly in the mitochondria, but there also exists an alternative synthesis route for CDP-diacylglycerol that takes place in the endoplasmic reticulum. This second route may supplement this pathway. All membrane-localized enzymes are coloured dark green in the image. First, dihydroxyacetone phosphate (or glycerone phosphate) from glycolysis is used by the cytosolic enzyme glycerol-3-phosphate dehydrogenase [NAD(+)] to synthesize sn-glycerol 3-phosphate. Second, the mitochondrial outer membrane enzyme glycerol-3-phosphate acyltransferase esterifies an acyl-group to the sn-1 position of sn-glycerol 3-phosphate to form 1-acyl-sn-glycerol 3-phosphate (lysophosphatidic acid or LPA). Third, the enzyme 1-acyl-sn-glycerol-3-phosphate acyltransferase converts LPA into phosphatidic acid (PA or 1,2-diacyl-sn-glycerol 3-phosphate) by esterifying an acyl-group to the sn-2 position of the glycerol backbone. PA is then transferred to the inner mitochondrial membrane to continue cardiolipin synthesis. Fourth, magnesium-dependent phosphatidate cytidylyltransferase catalyzes the conversion of PA into CDP-diacylglycerol. Fifth, CDP-diacylglycerol--glycerol-3-phosphate 3-phosphatidyltransferase synthesizes phosphatidylglycerophosphate (PGP). Sixth, phosphatidylglycerophosphatase and protein-tyrosine phosphatase dephosphorylates PGP to form phosphatidylglycerol (PG). Last, cardiolipin synthase catalyzes the synthesis of cardiolipin by transferring a phosphatidyl group from a second CDP-diacylglycerol to PG. It requires a divalent metal cation cofactor.

Reactions among these elements:
1. Dihydroxyacetone phosphate + NADH => Glycerol 3-phosphate + NAD; catalysed by Glycerol-3-phosphate dehydrogenase [NAD(+)], cytoplasmic (GPD1)
2. Isotetradecanoyl-CoA + Glycerol 3-phosphate => Coenzyme A + LysoPA(i-14:0/0:0); catalysed by Glycerol-3-phosphate acyltransferase (GPAM)

Proteins:
Glycerol-3-phosphate dehydrogenase [NAD(+)], cytoplasmic (GPD1, P21695); 1-Acyl-sn-glycerol-3-phosphate acyltransferase epsilon (AGPAT5, Q9NUQ2); Phosphatidate cytidylyltransferase 2 (CDS2, O95674); CDP-diacylglycerol--glycerol-3-phosphate 3-phosphatidyltransferase, mitochondrial (PGS1, Q32NB8); Phosphatidylglycerophosphatase and protein-tyrosine phosphatase 1 (PTPMT1, Q8WUK0); Cardiolipin synthase (CRLS1, Q9UJA2); Glycerol-3-phosphate acyltransferase

Genes in the diagram:
GPAM

Metabolites:
CDP-DG(i-22:0/a-25:0); Coenzyme A; Cytidine monophosphate; Cytidine triphosphate; Dihydroxyacetone phosphate; Glycerol 3-phosphate; Heneicosanoyl-CoA; Hydrogen Ion; Isotetradecanoyl-CoA; LysoPA(i-14:0/0:0); NAD; NADH; PG(16:0/16:0); Phosphate; Pyrophosphate; Water

References:
PMID 16678169, PMID 21173190, PMID 22409430, PMID 18238778, PMID 16460752, PMID 24549054, PMID 7772607, PMID 14702039, PMID 17974005